One subsystem of Lactobacillus rhamnosus strain 308 (Tjmoutinho/Lactobacillus), a genome-scale metabolic model of Lacticaseibacillus rhamnosus: 111 reactions and 114 genes (part 2 of 2).
The model file names no subsystems; reactions are grouped by the subsystem or pathway that their identifiers have in BiGG, VMH, KEGG or MetaCyc, so a group may be only a fragment of its pathway.

- H+ [extracellular] + Riboflavin [extracellular] <=> H+ [cytosol] + Riboflavin [cytosol]. riboflavin transport in via proton symport, encoded by 47715__SBML_DOTXSBML_DOT__peg_._1101.
- H2O [cytosol] + ATP [cytosol] + Amylotriose [extracellular] => ADP [cytosol] + Phosphate [cytosol] + H+ [cytosol] + Amylotriose [cytosol]. ATP phosphohydrolase (disaccharide-importing) (EC 3.6.3.18), encoded by 47715__SBML_DOTXSBML_DOT__peg_._569.
- H+ [extracellular] + D-Alanine [extracellular] <=> H+ [cytosol] + D-Alanine [cytosol]. D-alanine transport via proton symport (EC 2.A.3.1.-), encoded by 47715__SBML_DOTXSBML_DOT__peg_._611 or 47715__SBML_DOTXSBML_DOT__peg_._611.
- H2O [cytosol] + ATP [cytosol] + Thyminose [extracellular] => ADP [cytosol] + Phosphate [cytosol] + H+ [cytosol] + Thyminose [cytosol]. monosaccharide-transporting ATPase (EC 3.6.3.17), encoded by 47715__SBML_DOTXSBML_DOT__peg_._2983 and 47715__SBML_DOTXSBML_DOT__peg_._2984 and 47715__SBML_DOTXSBML_DOT__peg_._2985.
- H2O [cytosol] + ATP [cytosol] + Maltose [extracellular] => ADP [cytosol] + Phosphate [cytosol] + H+ [cytosol] + Maltose [cytosol]. Maltose-ABC transport (EC 3.6.3.18, 3.6.3.19, 3.A.1.1.-), encoded by 47715__SBML_DOTXSBML_DOT__peg_._569.
- H2O [cytosol] + ATP [cytosol] + Isethionate [extracellular] => ADP [cytosol] + Phosphate [cytosol] + H+ [cytosol] + Isethionate [cytosol]. Isethionate transport via ABC system, encoded by 47715__SBML_DOTXSBML_DOT__peg_._1241.
- H2O [cytosol] + ATP [cytosol] + butanesulfonate [extracellular] => ADP [cytosol] + Phosphate [cytosol] + H+ [cytosol] + butanesulfonate [cytosol]. butanesulfonate transport via ABC system, encoded by 47715__SBML_DOTXSBML_DOT__peg_._1241.
- L-Lysine [extracellular] + H+ [extracellular] <=> L-Lysine [cytosol] + H+ [cytosol]. L-lysine reversible transport via proton symport, encoded by 47715__SBML_DOTXSBML_DOT__peg_._1826.
- H2O [cytosol] + ATP [cytosol] + BET [extracellular] => ADP [cytosol] + Phosphate [cytosol] + H+ [cytosol] + BET [cytosol]. Glycine betaine transport via ABC system (EC 3.A.1.12.-), encoded by ((47715__SBML_DOTXSBML_DOT__peg_._1333 or 47715__SBML_DOTXSBML_DOT__peg_._818) and (47715__SBML_DOTXSBML_DOT__peg_._1334 or 47715__SBML_DOTXSBML_DOT__peg_._816) and (47715__SBML_DOTXSBML_DOT__peg_._1334 or 47715__SBML_DOTXSBML_DOT__peg_._817)) or (47715__SBML_DOTXSBML_DOT__peg_._1333 or 47715__SBML_DOTXSBML_DOT__peg_._818).
- H2O [cytosol] + ATP [cytosol] + Gly-Tyr [extracellular] => ADP [cytosol] + Phosphate [cytosol] + H+ [cytosol] + Gly-Tyr [cytosol]. Gly-Try ABC transporters (EC 3.A.1.5.-), encoded by (47715__SBML_DOTXSBML_DOT__peg_._1469 or 47715__SBML_DOTXSBML_DOT__peg_._1876 or 47715__SBML_DOTXSBML_DOT__peg_._61) or (47715__SBML_DOTXSBML_DOT__peg_._1471 or 47715__SBML_DOTXSBML_DOT__peg_._1879 or 47715__SBML_DOTXSBML_DOT__peg_._59) or (47715__SBML_DOTXSBML_DOT__peg_._1470 or 47715__SBML_DOTXSBML_DOT__peg_._1877 or 47715__SBML_DOTXSBML_DOT__peg_._62) or (47715__SBML_DOTXSBML_DOT__peg_._1473 or 47715__SBML_DOTXSBML_DOT__peg_._1474 or 47715__SBML_DOTXSBML_DOT__peg_._1945 or 47715__SBML_DOTXSBML_DOT__peg_._2187 or 47715__SBML_DOTXSBML_DOT__peg_._58 or 47715__SBML_DOTXSBML_DOT__peg_._627 or 47715__SBML_DOTXSBML_DOT__peg_._977).
- H2O [cytosol] + ATP [cytosol] + fe3 [extracellular] => ADP [cytosol] + Phosphate [cytosol] + H+ [cytosol] + fe3 [cytosol]. ATP phosphohydrolase (ferric-ion-transporting) (EC 3.6.3.30, 7.2.2.e), no gene assigned.
- H+ [cytosol] + Na+ [extracellular] <=> H+ [extracellular] + Na+ [cytosol]. Proton sodium antiport, encoded by 47715__SBML_DOTXSBML_DOT__peg_._2107 or (47715__SBML_DOTXSBML_DOT__peg_._329 or 47715__SBML_DOTXSBML_DOT__peg_._330) or (47715__SBML_DOTXSBML_DOT__peg_._329 or 47715__SBML_DOTXSBML_DOT__peg_._330).
- Mn2+ [extracellular] + H+ [extracellular] => Mn2+ [cytosol] + H+ [cytosol]. manganese transport in via proton symport (EC 2.A.55.-.-), encoded by 47715__SBML_DOTXSBML_DOT__peg_._1268 or 47715__SBML_DOTXSBML_DOT__peg_._3110.
- Co2+ [cytosol] <=> Co2+ [extracellular]. cobalt transport in/out via permease (no H+), encoded by 47715__SBML_DOTXSBML_DOT__peg_._2091 or 47715__SBML_DOTXSBML_DOT__peg_._484.
- H2O [cytosol] + ATP [cytosol] + ARSENOBETAINE [extracellular] => ADP [cytosol] + Phosphate [cytosol] + H+ [cytosol] + ARSENOBETAINE [cytosol]. arsenobetaine transport in via ABC system, encoded by (47715__SBML_DOTXSBML_DOT__peg_._1333 or 47715__SBML_DOTXSBML_DOT__peg_._818) and (47715__SBML_DOTXSBML_DOT__peg_._1334 or 47715__SBML_DOTXSBML_DOT__peg_._816) and (47715__SBML_DOTXSBML_DOT__peg_._1334 or 47715__SBML_DOTXSBML_DOT__peg_._817).
- H2O [cytosol] + ATP [cytosol] + L-Methionine S-oxide [extracellular] => ADP [cytosol] + Phosphate [cytosol] + H+ [cytosol] + L-Methionine S-oxide [cytosol]. L-methionine S-oxide transport via ABC system, encoded by (47715__SBML_DOTXSBML_DOT__peg_._2217 or 47715__SBML_DOTXSBML_DOT__peg_._2219 or 47715__SBML_DOTXSBML_DOT__peg_._2828 or 47715__SBML_DOTXSBML_DOT__peg_._436) and 47715__SBML_DOTXSBML_DOT__peg_._2215.
- H2O [cytosol] + ATP [cytosol] + Hg2+ [cytosol] => ADP [cytosol] + Phosphate [cytosol] + H+ [cytosol] + Hg2+ [extracellular]. Mercury (Hg+2) ABC transporter, encoded by 47715__SBML_DOTXSBML_DOT__peg_._206 or 47715__SBML_DOTXSBML_DOT__peg_._692.
- H2O [cytosol] + ATP [cytosol] + Ala-Leu [extracellular] => ADP [cytosol] + Phosphate [cytosol] + H+ [cytosol] + Ala-Leu [cytosol]. oligopeptide-transporting ATPase (EC 3.6.3.23, 3.A.1.5.-), encoded by (47715__SBML_DOTXSBML_DOT__peg_._1469 or 47715__SBML_DOTXSBML_DOT__peg_._1876 or 47715__SBML_DOTXSBML_DOT__peg_._61) or (47715__SBML_DOTXSBML_DOT__peg_._1471 or 47715__SBML_DOTXSBML_DOT__peg_._1879 or 47715__SBML_DOTXSBML_DOT__peg_._59) or (47715__SBML_DOTXSBML_DOT__peg_._1470 or 47715__SBML_DOTXSBML_DOT__peg_._1877 or 47715__SBML_DOTXSBML_DOT__peg_._62) or (47715__SBML_DOTXSBML_DOT__peg_._1473 or 47715__SBML_DOTXSBML_DOT__peg_._1474 or 47715__SBML_DOTXSBML_DOT__peg_._1945 or 47715__SBML_DOTXSBML_DOT__peg_._2187 or 47715__SBML_DOTXSBML_DOT__peg_._58 or 47715__SBML_DOTXSBML_DOT__peg_._627 or 47715__SBML_DOTXSBML_DOT__peg_._977).
- H2O [cytosol] + ATP [cytosol] + L-Cysteate [extracellular] => ADP [cytosol] + Phosphate [cytosol] + H+ [cytosol] + L-Cysteate [cytosol]. cysteate transport via ABC system, encoded by 47715__SBML_DOTXSBML_DOT__peg_._1241.
- H2O [cytosol] + ATP [cytosol] + gly-asp-L [extracellular] => ADP [cytosol] + Phosphate [cytosol] + H+ [cytosol] + gly-asp-L [cytosol]. oligopeptide-transporting ATPase (EC 3.6.3.23), encoded by (47715__SBML_DOTXSBML_DOT__peg_._1469 or 47715__SBML_DOTXSBML_DOT__peg_._1876 or 47715__SBML_DOTXSBML_DOT__peg_._61) or (47715__SBML_DOTXSBML_DOT__peg_._1471 or 47715__SBML_DOTXSBML_DOT__peg_._1879 or 47715__SBML_DOTXSBML_DOT__peg_._59) or (47715__SBML_DOTXSBML_DOT__peg_._1470 or 47715__SBML_DOTXSBML_DOT__peg_._1877 or 47715__SBML_DOTXSBML_DOT__peg_._62) or (47715__SBML_DOTXSBML_DOT__peg_._1473 or 47715__SBML_DOTXSBML_DOT__peg_._1474 or 47715__SBML_DOTXSBML_DOT__peg_._1945 or 47715__SBML_DOTXSBML_DOT__peg_._2187 or 47715__SBML_DOTXSBML_DOT__peg_._58 or 47715__SBML_DOTXSBML_DOT__peg_._627 or 47715__SBML_DOTXSBML_DOT__peg_._977).
- H2O [cytosol] + ATP [cytosol] + MOPS [extracellular] => ADP [cytosol] + Phosphate [cytosol] + H+ [cytosol] + MOPS [cytosol]. MOPS transport via ABC system, encoded by 47715__SBML_DOTXSBML_DOT__peg_._1241.
- 0.5 O2 [cytosol] + 2 H+ [cytosol] + Menaquinol 8 [cytosol] => H2O [cytosol] + 2 H+ [extracellular] + Menaquinone 8 [cytosol]. cytochrome oxidase bd (menaquinol-8: 2 protons), encoded by (47715__SBML_DOTXSBML_DOT__peg_._2662 or 47715__SBML_DOTXSBML_DOT__peg_._2663 or 47715__SBML_DOTXSBML_DOT__peg_._862) or (47715__SBML_DOTXSBML_DOT__peg_._2662 or 47715__SBML_DOTXSBML_DOT__peg_._2663 or 47715__SBML_DOTXSBML_DOT__peg_._861).
- H2O [cytosol] + ATP [cytosol] + crotonobetaine [extracellular] => ADP [cytosol] + Phosphate [cytosol] + H+ [cytosol] + crotonobetaine [cytosol]. Crotono-betaine ABC transport, encoded by (47715__SBML_DOTXSBML_DOT__peg_._1333 or 47715__SBML_DOTXSBML_DOT__peg_._818) and (47715__SBML_DOTXSBML_DOT__peg_._1334 or 47715__SBML_DOTXSBML_DOT__peg_._816) and (47715__SBML_DOTXSBML_DOT__peg_._1334 or 47715__SBML_DOTXSBML_DOT__peg_._817).
- H2O [cytosol] + ATP [cytosol] + Sulfoacetate [extracellular] => ADP [cytosol] + Phosphate [cytosol] + H+ [cytosol] + Sulfoacetate [cytosol]. sulfoacetate transport via ABC system, encoded by 47715__SBML_DOTXSBML_DOT__peg_._1241.
- H2O [cytosol] + ATP [cytosol] + gly-pro-L [extracellular] => ADP [cytosol] + Phosphate [cytosol] + H+ [cytosol] + gly-pro-L [cytosol]. Dipeptide transport via ABC system (gly-pro-L) (EC 3.A.1.5.-), encoded by (47715__SBML_DOTXSBML_DOT__peg_._1469 or 47715__SBML_DOTXSBML_DOT__peg_._1876 or 47715__SBML_DOTXSBML_DOT__peg_._61) or (47715__SBML_DOTXSBML_DOT__peg_._1471 or 47715__SBML_DOTXSBML_DOT__peg_._1879 or 47715__SBML_DOTXSBML_DOT__peg_._59) or (47715__SBML_DOTXSBML_DOT__peg_._1470 or 47715__SBML_DOTXSBML_DOT__peg_._1877 or 47715__SBML_DOTXSBML_DOT__peg_._62) or (47715__SBML_DOTXSBML_DOT__peg_._1473 or 47715__SBML_DOTXSBML_DOT__peg_._1474 or 47715__SBML_DOTXSBML_DOT__peg_._1945 or 47715__SBML_DOTXSBML_DOT__peg_._2187 or 47715__SBML_DOTXSBML_DOT__peg_._58 or 47715__SBML_DOTXSBML_DOT__peg_._627 or 47715__SBML_DOTXSBML_DOT__peg_._977).
- H2O [cytosol] + ATP [cytosol] + Maltohexaose [extracellular] => ADP [cytosol] + Phosphate [cytosol] + H+ [cytosol] + Maltohexaose [cytosol]. maltohexaose transport via ABC system, encoded by 47715__SBML_DOTXSBML_DOT__peg_._569.
- H2O [cytosol] + ATP [cytosol] + Gly-Leu [extracellular] => ADP [cytosol] + Phosphate [cytosol] + H+ [cytosol] + Gly-Leu [cytosol]. Gly-Leu ABC transporters (EC 3.A.1.5.-), encoded by (47715__SBML_DOTXSBML_DOT__peg_._1469 or 47715__SBML_DOTXSBML_DOT__peg_._1876 or 47715__SBML_DOTXSBML_DOT__peg_._61) or (47715__SBML_DOTXSBML_DOT__peg_._1471 or 47715__SBML_DOTXSBML_DOT__peg_._1879 or 47715__SBML_DOTXSBML_DOT__peg_._59) or (47715__SBML_DOTXSBML_DOT__peg_._1470 or 47715__SBML_DOTXSBML_DOT__peg_._1877 or 47715__SBML_DOTXSBML_DOT__peg_._62) or (47715__SBML_DOTXSBML_DOT__peg_._1473 or 47715__SBML_DOTXSBML_DOT__peg_._1474 or 47715__SBML_DOTXSBML_DOT__peg_._1945 or 47715__SBML_DOTXSBML_DOT__peg_._2187 or 47715__SBML_DOTXSBML_DOT__peg_._58 or 47715__SBML_DOTXSBML_DOT__peg_._627 or 47715__SBML_DOTXSBML_DOT__peg_._977).
- H2O [cytosol] + ATP [cytosol] + Mn2+ [extracellular] => ADP [cytosol] + Phosphate [cytosol] + Mn2+ [cytosol] + H+ [cytosol]. ABC-type manganese permease complex (EC 3.6.3.35, 3.A.1.15.-, 7.2.2.c), encoded by 47715__SBML_DOTXSBML_DOT__peg_._1258 and 47715__SBML_DOTXSBML_DOT__peg_._1259 and 47715__SBML_DOTXSBML_DOT__peg_._1260.
- O2 [extracellular] <=> O2 [cytosol]. O2 transport via diffusion, no gene assigned.
- H2O [cytosol] + ATP [cytosol] + gly-glu-L [extracellular] => ADP [cytosol] + Phosphate [cytosol] + H+ [cytosol] + gly-glu-L [cytosol]. Dipeptide transport via ABC system (gly-glu), encoded by (47715__SBML_DOTXSBML_DOT__peg_._1469 or 47715__SBML_DOTXSBML_DOT__peg_._1876 or 47715__SBML_DOTXSBML_DOT__peg_._61) or (47715__SBML_DOTXSBML_DOT__peg_._1471 or 47715__SBML_DOTXSBML_DOT__peg_._1879 or 47715__SBML_DOTXSBML_DOT__peg_._59) or (47715__SBML_DOTXSBML_DOT__peg_._1470 or 47715__SBML_DOTXSBML_DOT__peg_._1877 or 47715__SBML_DOTXSBML_DOT__peg_._62) or (47715__SBML_DOTXSBML_DOT__peg_._1473 or 47715__SBML_DOTXSBML_DOT__peg_._1474 or 47715__SBML_DOTXSBML_DOT__peg_._1945 or 47715__SBML_DOTXSBML_DOT__peg_._2187 or 47715__SBML_DOTXSBML_DOT__peg_._58 or 47715__SBML_DOTXSBML_DOT__peg_._627 or 47715__SBML_DOTXSBML_DOT__peg_._977).
- H2O [cytosol] + ATP [cytosol] + methanesulfonate [extracellular] => ADP [cytosol] + Phosphate [cytosol] + H+ [cytosol] + methanesulfonate [cytosol]. methanesulfonate transport via ABC system, encoded by 47715__SBML_DOTXSBML_DOT__peg_._1241.
- H2O [cytosol] + ATP [cytosol] + Ala-Gln [extracellular] => ADP [cytosol] + Phosphate [cytosol] + H+ [cytosol] + Ala-Gln [cytosol]. oligopeptide-transporting ATPase (EC 3.6.3.23, 3.A.1.5.-), encoded by (47715__SBML_DOTXSBML_DOT__peg_._1469 or 47715__SBML_DOTXSBML_DOT__peg_._1876 or 47715__SBML_DOTXSBML_DOT__peg_._61) or (47715__SBML_DOTXSBML_DOT__peg_._1471 or 47715__SBML_DOTXSBML_DOT__peg_._1879 or 47715__SBML_DOTXSBML_DOT__peg_._59) or (47715__SBML_DOTXSBML_DOT__peg_._1470 or 47715__SBML_DOTXSBML_DOT__peg_._1877 or 47715__SBML_DOTXSBML_DOT__peg_._62) or (47715__SBML_DOTXSBML_DOT__peg_._1473 or 47715__SBML_DOTXSBML_DOT__peg_._1474 or 47715__SBML_DOTXSBML_DOT__peg_._1945 or 47715__SBML_DOTXSBML_DOT__peg_._2187 or 47715__SBML_DOTXSBML_DOT__peg_._58 or 47715__SBML_DOTXSBML_DOT__peg_._627 or 47715__SBML_DOTXSBML_DOT__peg_._977).
- H+ [extracellular] + Uracil [extracellular] <=> H+ [cytosol] + Uracil [cytosol]. Uracil permease (EC 2.A.40.-.-), encoded by 47715__SBML_DOTXSBML_DOT__peg_._1442.
- H2O [cytosol] + ATP [cytosol] + L-Glutamine [extracellular] => ADP [cytosol] + Phosphate [cytosol] + L-Glutamine [cytosol] + H+ [cytosol]. ATP phosphohydrolase (polar-amino-acid-importing) (EC 3.6.3.21, 7.4.2.1), encoded by 47715__SBML_DOTXSBML_DOT__peg_._1706 or 47715__SBML_DOTXSBML_DOT__peg_._2509 or 47715__SBML_DOTXSBML_DOT__peg_._2962.
- H2O [cytosol] + ATP [cytosol] + met-L-ala-L [extracellular] => ADP [cytosol] + Phosphate [cytosol] + H+ [cytosol] + met-L-ala-L [cytosol]. Dipeptide transport via ABC system (met-ala) (EC 3.A.1.5.-), encoded by (47715__SBML_DOTXSBML_DOT__peg_._1469 or 47715__SBML_DOTXSBML_DOT__peg_._1876 or 47715__SBML_DOTXSBML_DOT__peg_._61) or (47715__SBML_DOTXSBML_DOT__peg_._1471 or 47715__SBML_DOTXSBML_DOT__peg_._1879 or 47715__SBML_DOTXSBML_DOT__peg_._59) or (47715__SBML_DOTXSBML_DOT__peg_._1470 or 47715__SBML_DOTXSBML_DOT__peg_._1877 or 47715__SBML_DOTXSBML_DOT__peg_._62) or (47715__SBML_DOTXSBML_DOT__peg_._1473 or 47715__SBML_DOTXSBML_DOT__peg_._1474 or 47715__SBML_DOTXSBML_DOT__peg_._1945 or 47715__SBML_DOTXSBML_DOT__peg_._2187 or 47715__SBML_DOTXSBML_DOT__peg_._58 or 47715__SBML_DOTXSBML_DOT__peg_._627 or 47715__SBML_DOTXSBML_DOT__peg_._977).
- H2O [cytosol] + ATP [cytosol] + gly-asn-L [extracellular] => ADP [cytosol] + Phosphate [cytosol] + H+ [cytosol] + gly-asn-L [cytosol]. Dipeptide transport via ABC system (gly-asn) (EC 3.A.1.5.-), encoded by (47715__SBML_DOTXSBML_DOT__peg_._1469 or 47715__SBML_DOTXSBML_DOT__peg_._1876 or 47715__SBML_DOTXSBML_DOT__peg_._61) or (47715__SBML_DOTXSBML_DOT__peg_._1471 or 47715__SBML_DOTXSBML_DOT__peg_._1879 or 47715__SBML_DOTXSBML_DOT__peg_._59) or (47715__SBML_DOTXSBML_DOT__peg_._1470 or 47715__SBML_DOTXSBML_DOT__peg_._1877 or 47715__SBML_DOTXSBML_DOT__peg_._62) or (47715__SBML_DOTXSBML_DOT__peg_._1473 or 47715__SBML_DOTXSBML_DOT__peg_._1474 or 47715__SBML_DOTXSBML_DOT__peg_._1945 or 47715__SBML_DOTXSBML_DOT__peg_._2187 or 47715__SBML_DOTXSBML_DOT__peg_._58 or 47715__SBML_DOTXSBML_DOT__peg_._627 or 47715__SBML_DOTXSBML_DOT__peg_._977).
- K+ [extracellular] <=> K+ [cytosol]. Potassium uptake (EC 1.A.1.-.-), encoded by 47715__SBML_DOTXSBML_DOT__peg_._1975.
- H2O [cytosol] + ATP [cytosol] + Ala-His [extracellular] => ADP [cytosol] + Phosphate [cytosol] + H+ [cytosol] + Ala-His [cytosol]. oligopeptide-transporting ATPase (EC 3.6.3.23, 3.A.1.5.-), encoded by (47715__SBML_DOTXSBML_DOT__peg_._1469 or 47715__SBML_DOTXSBML_DOT__peg_._1876 or 47715__SBML_DOTXSBML_DOT__peg_._61) or (47715__SBML_DOTXSBML_DOT__peg_._1471 or 47715__SBML_DOTXSBML_DOT__peg_._1879 or 47715__SBML_DOTXSBML_DOT__peg_._59) or (47715__SBML_DOTXSBML_DOT__peg_._1470 or 47715__SBML_DOTXSBML_DOT__peg_._1877 or 47715__SBML_DOTXSBML_DOT__peg_._62) or (47715__SBML_DOTXSBML_DOT__peg_._1473 or 47715__SBML_DOTXSBML_DOT__peg_._1474 or 47715__SBML_DOTXSBML_DOT__peg_._1945 or 47715__SBML_DOTXSBML_DOT__peg_._2187 or 47715__SBML_DOTXSBML_DOT__peg_._58 or 47715__SBML_DOTXSBML_DOT__peg_._627 or 47715__SBML_DOTXSBML_DOT__peg_._977).
- H2O [cytosol] + ATP [cytosol] + Thiamin [extracellular] => ADP [cytosol] + Phosphate [cytosol] + H+ [cytosol] + Thiamin [cytosol]. thiamine transport via ABC system (EC 7.6.2.p), encoded by (47715__SBML_DOTXSBML_DOT__peg_._2997 or 47715__SBML_DOTXSBML_DOT__peg_._2998) and 47715__SBML_DOTXSBML_DOT__peg_._2996.
- H+ [extracellular] + L-Inositol [extracellular] <=> H+ [cytosol] + L-Inositol [cytosol]. Myo-inositol transporter 1, encoded by 47715__SBML_DOTXSBML_DOT__peg_._1630 or 47715__SBML_DOTXSBML_DOT__peg_._221.
- CO2 [extracellular] <=> CO2 [cytosol]. CO2 transporter via diffusion, no gene assigned.
- H+ [extracellular] + Folate [extracellular] => H+ [cytosol] + Folate [cytosol]. folate transport via proton simport, no gene assigned.
- Nicotinamide ribonucleotide [extracellular] => Nicotinamide ribonucleotide [cytosol]. NMN permease, no gene assigned.
- H+ [extracellular] + L-Isoleucine [extracellular] => H+ [cytosol] + L-Isoleucine [cytosol]. Branched chain amino acid:H+ symporter (Isoleucine), no gene assigned.
- H+ [extracellular] + L-Valine [extracellular] => H+ [cytosol] + L-Valine [cytosol]. L-valine transport in via proton symport, no gene assigned.
- L-Tryptophan [extracellular] + H+ [extracellular] => L-Tryptophan [cytosol] + H+ [cytosol]. L-tryptophan transport in via proton symport (EC 2.A.3.1.-), no gene assigned.
- H2O [cytosol] + ATP [cytosol] + Spermidine [extracellular] => ADP [cytosol] + Phosphate [cytosol] + H+ [cytosol] + Spermidine [cytosol]. spermidine transport via ABC system (EC 3.6.3.31), no gene assigned.
- Menaquinone 7 [extracellular] => Menaquinone 7 [cytosol]. Menaquinone transport, no gene assigned.
- Cl- [extracellular] => Cl- [cytosol]. chlorideion transport out via diffusion, no gene assigned.
- H2O [cytosol] + ATP [cytosol] + Heme [extracellular] => ADP [cytosol] + Phosphate [cytosol] + Heme [cytosol] + H+ [cytosol]. Heme transport via ABC system, no gene assigned.
- PAN [extracellular] + Na+ [extracellular] => PAN [cytosol] + Na+ [cytosol]. Pantothenate sodium symporter, no gene assigned.
- H+ [extracellular] + ocdca [extracellular] => H+ [cytosol] + ocdca [cytosol]. Octadecanoate transport via proton symport, no gene assigned.
- Sulfate [extracellular] + H+ [extracellular] => Sulfate [cytosol] + H+ [cytosol]. sulfate transport in via proton symport (EC 2.A.53.-.-), no gene assigned.
- Ca2+ [extracellular] + H+ [cytosol] => Ca2+ [cytosol] + H+ [extracellular]. calcium transport in/out via proton antiporter (EC 2.A.19.-.-), no gene assigned.
- L-Arginine [extracellular] + H+ [extracellular] => L-Arginine [cytosol] + H+ [cytosol]. ARGt2, no gene assigned.
- H2O [cytosol] + ATP [cytosol] + Cu2+ [extracellular] => ADP [cytosol] + Phosphate [cytosol] + Cu2+ [cytosol] + H+ [cytosol]. Copper transport via ABC system, encoded by 47715__SBML_DOTXSBML_DOT__peg_._206 or 47715__SBML_DOTXSBML_DOT__peg_._692.
- H2O [cytosol] + ATP [cytosol] + Cu2+ [cytosol] => ADP [cytosol] + Phosphate [cytosol] + Cu2+ [extracellular] + H+ [cytosol]. Copper-transporting ATPase (EC 3.6.3.-, 3.6.3.4, 3.A.3.-.-), encoded by 47715__SBML_DOTXSBML_DOT__peg_._206 or 47715__SBML_DOTXSBML_DOT__peg_._692.
- H2O [cytosol] + ATP [cytosol] + Mg [extracellular] => ADP [cytosol] + Phosphate [cytosol] + H+ [cytosol] + Mg [cytosol]. Mg2+-importing ATPase (EC 3.6.3.2, 7.2.2.m), no gene assigned.
- Mg [cytosol] <=> Mg [extracellular]. magnesium transport in/out via permease (no H+) (EC 1.A.35.-.-), encoded by 47715__SBML_DOTXSBML_DOT__peg_._2091 or 47715__SBML_DOTXSBML_DOT__peg_._484.
- H2O [cytosol] + ATP [cytosol] + D-Ribose [extracellular] => ADP [cytosol] + Phosphate [cytosol] + H+ [cytosol] + D-Ribose [cytosol]. monosaccharide-transporting ATPase (EC 3.6.3.17), encoded by 47715__SBML_DOTXSBML_DOT__peg_._2983 and 47715__SBML_DOTXSBML_DOT__peg_._2984 and 47715__SBML_DOTXSBML_DOT__peg_._2985.
- H2O [cytosol] + ATP [cytosol] + D-Ribose [cytosol] => ADP [cytosol] + Phosphate [cytosol] + H+ [cytosol] + D-Ribose [extracellular]. D-ribose transport out via ABC system (EC 3.A.1.2.-), encoded by 47715__SBML_DOTXSBML_DOT__peg_._2983 and 47715__SBML_DOTXSBML_DOT__peg_._2984 and 47715__SBML_DOTXSBML_DOT__peg_._2985.

Subsystem: Transport